GCA_042849935.1 (dienerlab/2026_strain_course): NAD phosphorylation and transhydrogenation
Organism: an organism or community that the file does not name
6 reactions and 1 gene.

reaction | equation | compartment | EC | gene rule | PMID
rxn00077_c0: ATP:NAD+ 2'-phosphotransferase | ATP + NAD => H+ + ADP + NADP | cytosol | 2.7.1.23 | BAABZL010000001_1_1742 | -
rxn10056_c0: NAD kinase (GTP) | NAD + GTP => H+ + NADP + GDP | cytosol | 2.7.1.23 | BAABZL010000001_1_1742 | -
rxn10057_c0: NAD kinase (dATP) | NAD + dATP => H+ + NADP + dADP | cytosol | 2.7.1.23 | BAABZL010000001_1_1742 | -
rxn10058_c0: NAD kinase (dGTP) | NAD + dGTP => H+ + NADP + dGDP | cytosol | 2.7.1.23 | BAABZL010000001_1_1742 | -
rxn10059_c0: NAD kinase (dCTP) | NAD + dCTP => H+ + NADP + dCDP | cytosol | 2.7.1.23 | BAABZL010000001_1_1742 | -
rxn10060_c0: NAD kinase (dTTP) | NAD + TTP => H+ + NADP + dTDP | cytosol | 2.7.1.23 | BAABZL010000001_1_1742 | -